Path2Models BMID000000140660: Nicotinate and nicotinamide metabolism
Organism: Arcobacter butzleri (strain RM4018)
15 reactions and 14 genes.
The model assigns no subsystems; reactions are grouped by the KEGG pathway of their KEGG reaction, so a group may be only a fragment of its pathway. Arrows are two-way because the pipeline did not curate directions.

reaction | equation | compartment | EC | gene rule | PMID
L-aspartate:oxygen oxidoreductase | H(+) + hydrogen peroxide + Iminoaspartate <=> dioxygen + L-aspartate(1-) | intracellular | 1.4.3.16 | ABU_RS04620 [Abu_0922] or MetaCyc_GHWO_920_MONOMER | -
L-aspartate:NADP+ oxidoreductase (deaminating) | H(+) + H(+) + Iminoaspartate + NADPH <=> L-aspartate(1-) + NADP(+) | intracellular | 1.4.1.21 | ABU_RS04620 [Abu_0922] | -
L-aspartate:NAD+ oxidoreductase (deaminating) | H(+) + H(+) + NADH(2-) + Iminoaspartate <=> L-aspartate(1-) + NAD(+) | intracellular | 1.4.1.21 | ABU_RS04620 [Abu_0922] | -
deamido-NAD+:ammonia ligase (AMP-forming) | H(+) + diphosphate(3-) + AMP + NAD(+) <=> NH4(+) + ATP + deamido-NAD(2-) | intracellular | 6.3.1.5, 6.3.5.1 | ABU_RS06235 [Abu_1250] or MetaCyc_GHWO_1248_MONOMER | -
ATP:nicotinamide-nucleotide adenylyltransferase | H(+) + nicotinate beta-D-ribonucleotide + ATP <=> diphosphate(3-) + deamido-NAD(2-) | intracellular | 2.7.7.1, 2.7.7.18 | nadD [Abu_2131] or MetaCyc_GHWO_2129_MONOMER | -
Deamido-NAD+:L-glutamine amido-ligase (AMP-forming) | H2O + ATP + deamido-NAD(2-) + L-glutamine zwitterion <=> H(+) + diphosphate(3-) + AMP + NAD(+) + L-glutamate | intracellular | 6.3.1.5, 6.3.5.1 | ABU_RS06235 [Abu_1250] or MetaCyc_GHWO_1248_MONOMER | -
ATP:nicotinamide-nucleotide adenylyltransferase | H(+) + ATP + beta-nicotinamide D-ribonucleotide <=> diphosphate(3-) + NAD(+) | intracellular | 2.7.7.1, 2.7.7.18 | nadD [Abu_2131] | -
ATP:NAD+ 2'-phosphotransferase | H(+) + NADP(+) + ADP <=> ATP + NAD(+) | intracellular | 2.7.1.23 | ABU_RS09915 [Abu_1986] or MetaCyc_GHWO_1984_MONOMER | -
NADPH:NAD+ oxidoreductase | NADPH + NAD(+) <=> NADH(2-) + NADP(+) | intracellular | 1.6.1.1, 1.6.1.2 | ABU_RS09915 [Abu_1986] | -
NADP+ 2'-phosphohydrolase | H2O + NADP(+) <=> NAD(+) + phosphate | intracellular | 3.1.3.- | - | -
NAD+ phosphohydrolase | H2O + NAD(+) <=> 2 H(+) + AMP + beta-nicotinamide D-ribonucleotide | intracellular | 3.6.1.22, 3.6.1.9, 6.5.1.2 | - | -
Nicotinamide ribonucleotide phosphohydrolase | H2O + beta-nicotinamide D-ribonucleotide <=> beta-nicotinamide D-riboside + phosphate | intracellular | 3.1.3.5 | surE [Abu_2263] or MetaCyc_GHWO_571_MONOMER | -
Nicotinate-nucleotide:pyrophosphate phosphoribosyltransferase (carboxylating) | 2 H(+) + 5-phosphoribosyl diphosphate + quinolinate(2-) <=> diphosphate(3-) + CO(2) + nicotinate beta-D-ribonucleotide | intracellular | 2.4.2.19 | nadC [Abu_2036] or MetaCyc_GHWO_2034_MONOMER | -
Nicotinate D-ribonucleotide phosphohydrolase | nicotinate beta-D-ribonucleotide + H2O <=> beta-D-ribosylnicotinate + phosphate | intracellular | 3.1.3.5 | surE [Abu_2263] | -
glycerone phosphate:iminosuccinate alkyltransferase (cyclizing) | Iminoaspartate + glycerone phosphate <=> 2 H2O + quinolinate(2-) + phosphate | intracellular | 2.5.1.72 | nadA [Abu_2035] or MetaCyc_GHWO_2033_MONOMER | -